1520820.0 (lanl/friendlyNets): Histidine metabolism
Organism: Lachnospiraceae bacterium XBD2001
10 reactions and 9 genes.
The model file names no subsystems; reactions are grouped by the subsystem or pathway that their identifiers have in BiGG, VMH, KEGG or MetaCyc, so a group may be only a fragment of its pathway.

1. 5-Amino-2-oxopentanoate:2-oxoglutarate aminotransferase, EC 2.6.1.9
   L-histidinol-phosphate + 2-Oxoglutarate <=> imidazole acetol-phosphate + L-Glutamate  (cytosol)
   Genes: SFT32465.1

2. 1-(5-phospho-D-ribosyl)-ATP:diphosphate phospho-alpha-D-ribosyl-transferase, EC 2.4.2.17
   ATP + PRPP => Phosphoribosyl-ATP + PPi + H+  (cytosol)
   Genes: SFT41630.1

3. Phosphoribosyl-ATP pyrophosphohydrolase, EC 3.6.1.31
   H2O + Phosphoribosyl-ATP => PPi + 2 H+ + Phosphoribosyl-AMP  (cytosol)
   Genes: SFT41684.1

4. 1-(5-phospho-D-ribosyl)-AMP 1,6-hydrolase, EC 3.5.4.19
   Phosphoribosyl-AMP + H2O <=> phosphoribosylformiminoaicar-phosphate  (cytosol)
   Genes: SFT41684.1

5. N-(5'-Phospho-D-ribosylformimino)-5-amino-1- (5''-phospho-D-ribosyl)-4-imidazolecarboxamide ketol-isomerase, EC 5.3.1.16
   H+ + phosphoribosylformiminoaicar-phosphate <=> phosphoribulosylformimino-AICAR-phosphate  (cytosol)
   Genes: SFT58387.1

6. Imidazole-glycerol-3-phosphate synthase, EC 2.4.2.-, 4.1.3.-, 4.3.2.10
   L-Glutamine + phosphoribulosylformimino-AICAR-phosphate => D-erythro-imidazol-glycerol-phosphate + L-Glutamate + 2 H+ + AICAR  (cytosol)
   Genes: SFT39652.1 or SFT39637.1

7. D-erythro-1-(Imidazol-4-yl)glycerol 3-phosphate hydro-lyase, EC 4.2.1.19
   D-erythro-imidazol-glycerol-phosphate => H2O + imidazole acetol-phosphate  (cytosol)
   Genes: SFT41666.1

8. L-Histidinol-phosphate phosphohydrolase, EC 3.1.3.15
   H2O + L-histidinol-phosphate => L-Histidinol + Phosphate  (cytosol)
   Genes: SFT43393.1

9. L-Histidinol:NAD+ oxidoreductase, EC 1.1.1.23
   NAD + L-Histidinol <=> L-Histidinal + NADH + H+  (cytosol)
   Genes: SFT41648.1

10. L-Histidinal:NAD+ oxidoreductase, EC 1.1.1.23
   H2O + NAD + L-Histidinal => L-Histidine + NADH + 2 H+  (cytosol)
   Genes: SFT41648.1

Genes: SFT32465.1, SFT41630.1, SFT43393.1, SFT41648.1, SFT41684.1, SFT58387.1, SFT39652.1, SFT39637.1, SFT41666.1